Butanoate metabolism in Clostridium butyricum E4 str. BoNT E BL5262
Subsystem of Clostridium butyricum E4 str. BoNT E BL5262 (cgj-tang/MAMBO_MCMC_run), a genome-scale metabolic model of Clostridium butyricum E4 str. BoNT E BL5262. It holds 11 reactions and 8 genes.
The model file names no subsystems; reactions are grouped by the subsystem or pathway that their identifiers have in BiGG, VMH, KEGG or MetaCyc, so a group may be only a fragment of its pathway.

1. Acetyl-CoA:acetoacetyl-CoA transferase, reversible, EC 2.8.3.8
   Acetoacetyl-CoA + acetate <-> acetoacetate + Acetyl-CoA  (cytosol)
   Genes: Unknown [g24] and (g.2662.peg.1100 [g27] or g.2662.peg.2187 [g28])

2. Acetyl-CoA:butyrate-CoA transferase, reversible, EC 2.8.3.8
   acetate + Butanoyl-CoA <-> Acetyl-CoA + butyrate  (cytosol)
   Genes: Unknown [g24] and (g.2662.peg.1100 [g27] or g.2662.peg.2187 [g28])

3. Butyrate kinase, reversible, EC 2.7.2.7
   ATP + butyrate <-> ADP + Butanoyl phosphate  (cytosol)
   Genes: g.2662.peg.803 [g210]

4. Phosphate butyryltransferase (EC 2.3.1.19)
   Butanoyl-CoA + phosphate <-> Butanoyl phosphate + CoA  (cytosol)

5. acyl-CoA dehydrogenase (butanoyl-CoA)
   crotonoyl-CoA(4-) + H+ + NADH -> Butanoyl-CoA + NAD+  (cytosol)
   Genes: g.2662.peg.688 [g56] or g.2662.peg.2408 [g57]

6. Conversion of crotonoyl-CoA to butyryl-CoA by Bcd-Etf complex
   crotonoyl-CoA(4-) + Oxidized ferredoxin + 2 H+ + 2 NADH <-> Butanoyl-CoA + Reduced ferredoxin + 2 NAD+  (cytosol)

7. Ferredoxin:NAD oxidoreductase, generating a proton motive force, EC 1.18.1.3
   Reduced ferredoxin [cytosol] + NAD+ [cytosol] <-> Oxidized ferredoxin [cytosol] + H+ [extracellular] + NADH [cytosol]

8. R R butanediol dehydrogenase, EC 1.1.1.4
   R R 2 3 Butanediol + NAD+ <-> (R)-Acetoin + H+ + NADH  (cytosol)
   Genes: g.2662.peg.2150 [g201]

9. acetoacetyl-CoA reductase reversible
   Acetoacetyl-CoA + H+ + NADPH -> (S)-3-hydroxybutanoyl-CoA(4-) + NADP+  (cytosol)
   Genes: g.2662.peg.569 [g620]

10. (S)-3-Hydroxybutanoyl-coa[c] 3-epimerase, EC 5.1.2.3
   (S)-3-hydroxybutanoyl-CoA(4-) <-> (R)-3-hydroxybutanoyl-CoA(4-)  (cytosol)

11. (S,S)-Butane-2,3-diol:NAD+ oxidoreductase, EC 1.1.1.76
   (S,S)-2,3-Butanediol + NAD+ <-> (S)-Acetoin + H+ + NADH  (cytosol)
   Genes: g.2662.peg.2150 [g201]

Genes: Unknown, g.2662.peg.1100, g.2662.peg.2187, g.2662.peg.688, g.2662.peg.2408, g.2662.peg.2150, g.2662.peg.803, g.2662.peg.569